Fructose and mannose metabolism in Clostridium sp HGF2
Subsystem of AGORA2 Clostridium sp HGF2, a genome-scale metabolic model of Clostridium sp HGF2, version 2.01. It holds 10 reactions and 33 genes.

1. D-Fructose 1-Phosphate D-Glyceraldehyde-3-Phosphate-Lyase, EC 4.1.2.13
   D-Fructose 1-phosphate ⇌ Dihydroxyacetone phosphate + D-Glyceraldehyde  (cytosol)
   Genes: HMPREF9406_RS12545 or HMPREF9406_RS13100 or HMPREF9406_RS13270 or HMPREF9406_RS05325 or HMPREF9406_RS05005 or HMPREF9406_RS14855 or HMPREF9406_RS17260 or HMPREF9406_RS05270 or HMPREF9406_RS14115 or HMPREF9406_RS13105 or HMPREF9406_RS17400 or HMPREF9406_RS02175 or HMPREF9406_RS09270 or HMPREF9406_RS00530
   Rhea 30854; KEGG R02568; MetaNetX MNXR99460

2. Rhamnulose-1-phosphate aldolase, EC 4.1.2.19
   L-Rhamnulose 1-phosphate ⇌ Dihydroxyacetone phosphate + (S)-lactaldehyde  (cytosol)
   Genes: HMPREF9406_RS09460 or HMPREF9406_RS07905
   MetaNetX MNXR84117

3. mannitol-1-phosphate 5-dehydrogenase, EC 1.1.1.17
   D-Mannitol 1-phosphate + NAD+ ⇌ D-Fructose 6-phosphate + H+ + NADH  (cytosol)
   Genes: HMPREF9406_RS14780 or HMPREF9406_RS14890 or HMPREF9406_RS03880 or HMPREF9406_RS14885
   MetaNetX MNXR83262

4. Mannose-6-Phosphate Isomerase, EC 5.3.1.8
   D-Mannose 6-phosphate ⇌ D-Fructose 6-phosphate  (cytosol)
   Genes: (HMPREF9406_RS15595 or HMPREF9406_RS08335 or HMPREF9406_RS04965 or HMPREF9406_RS15740 or HMPREF9406_RS00540) or HMPREF9406_RS15675
   KEGG R01819; MetaNetX MNXR101382

5. sorbitol-6-phosphate dehydrogenase, EC 1.1.1.140
   NAD+ + D-Sorbitol 6-phosphate ⇌ D-Fructose 6-phosphate + H+ + NADH  (cytosol)
   Genes: HMPREF9406_RS15235
   MetaNetX MNXR84172

6. Alpha-galactosidase (EC 3.2.1.22)
   H2O + mannotriose (beta-1,4) ⇌ D-Galactose + Melibiose  (cytosol)
   Genes: HMPREF9406_RS13915
   MetaNetX MNXR79744

7. Phosphomannomutase, EC 5.4.2.8
   D-Mannose 1-phosphate ⇌ D-Mannose 6-phosphate  (cytosol)
   Genes: HMPREF9406_RS19500
   Rhea 11143; KEGG R01818; MetaNetX MNXR101729

8. D-Sorbitol Dehydrogenase (D-Fructose Producing), EC 1.1.1.14, 1.1.1.15
   NAD+ + D-glucitol → D-Fructose + H+ + NADH  (cytosol)
   Genes: HMPREF9406_RS17255 or HMPREF9406_RS17405
   KEGG R00875; MetaNetX MNXR104283

9. Hexokinase (D-Fructose:ATP), EC 2.7.1.1, 2.7.1.4
   ATP + D-Fructose → ADP + D-Fructose 6-phosphate + H+  (cytosol)
   Genes: HMPREF9406_RS04255
   KEGG R00867; MetaNetX MNXR100614

10. L-sorbose 1-phosphate reductase, EC 1.1.1.-
   NADPH + L-Sorbose 1-phosphate ⇌ NADP+ + D-Sorbitol 6-phosphate  (cytosol)
   Genes: HMPREF9406_RS04320
   MetaNetX MNXR59462